Mus musculus (SchroederLabWSU/ecMMU1868-TPS): Aminosugar metabolism
Organism: Mus musculus
57 reactions and 31 genes.

- N-Acetyl-D-Galactosamine + ATP + 0.910841 prot_standard => N-Acetyl-D-Galactosamine 1-Phosphate + ADP + H+ in the cytoplasm. N-acetylgalactosamine kinase (EC 2.7.1.157, 2.7.1.162), no gene assigned.
- N-Acetyl-D-Galactosamine 1-Phosphate + H+ + 0.910841 prot_standard + Uridine-5'-TrIphosphate => Diphosphate + Uridine-5'-Diphosphate-N-Acetyl-D-Galactosamine in the cytoplasm. UDP-N-acetylgalactosamine diphosphorylase (EC 2.7.7.83), no gene assigned.
- 0.0123294 prot_B1AV53 + Uridine-5'-Diphosphate-N-Acetyl-D-Galactosamine => Uridine-5'-Diphosphate-N-Acetyl-Alpha-D-Glucosamine in the cytoplasm. UDP-N-acetylglucosamine 4-epimerase (reversible) (EC 5.1.3.2, 5.1.3.7), encoded by Gale.
- H2O + 66.6658 prot_Q3TCI8 + Uridine-5'-Diphosphate-N-Acetyl-Alpha-D-Glucosamine => N-Acetyl-D-Mannosamine + H+ + Uridine Diphosphate in the cytoplasm. UDP-N-acetyl-D-glucosamine 2-epimerase (Hydrolysis) (EC 3.2.1.183, 5.1.3.14, 5.1.3.7), encoded by Gne.
- N-Acetyl-D-Mannosamine + 0.262811 prot_A0A8Z1S8W2 => N-Acetyl-D-Glucosamine in the cytoplasm. N-acetylglucosamine 2-epimerase (reversible) (EC 5.1.3.8), encoded by Renbp.
- N-Acetyl-D-Glucosamine + 0.262811 prot_A0A8Z1S8W2 => N-Acetyl-D-Mannosamine in the cytoplasm. N-acetylglucosamine 2-epimerase (EC 5.1.3.8), encoded by Renbp.
- N-Acetyl-D-Mannosamine + 0.910841 prot_standard + Pyruvate => N-Acetylneuraminate in the cytoplasm. N-Acetylneuraminate lyase (reversible) (EC 4.1.3.3), no gene assigned.
- N-Acetylneuraminate + Cytidine-5'-Triphosphate + 0.53837 prot_A0A0N4SW65 => Cytidine-5'-Monophosphate-N-Acetyl-Beta-Neuraminate + Diphosphate in the cytoplasm. CTP:N-acylneuraminate cytidylyltransferase (EC 2.7.7.43), encoded by Cmas.
- Cytidine-5'-Monophosphate-N-Acetyl-Beta-Neuraminate + 2 Ferrocytochrome b5 + 2 H+ + Oxygen + 0.266513 prot_A0A0N4SW65 => CMP-N-glycoloylneuraminate + 2 Ferricytochrome b5 + H2O in the cytoplasm. CMP-N-acetylneuraminate,ferrocytochrome-b5:oxygen oxidoreductase, encoded by Cmas.
- CMP-N-glycoloylneuraminate + Diphosphate + 0.266513 prot_A0A0N4SW65 => NeuNGc + Cytidine-5'-Triphosphate in the cytoplasm. CTP:N-glycoloylneuraminate cytidylyltransferase (reversible), encoded by Cmas.
- NeuNGc + Cytidine-5'-Triphosphate + 1.38038 prot_A0A0N4SW65 => CMP-N-glycoloylneuraminate + Diphosphate in the cytoplasm. CTP:N-glycoloylneuraminate cytidylyltransferase, encoded by Cmas.
- N-Acetylneuraminate + 0.910841 prot_standard => N-Acetyl-D-Mannosamine + Pyruvate in the cytoplasm. N-Acetylneuraminate lyase (EC 4.1.3.3), no gene assigned.
- N-Acetyl-D-Mannosamine + ATP + 66.6658 prot_Q3TCI8 => N-Acetyl-D-Mannosamine 6-Phosphate + ADP + H+ in the cytoplasm. N-acetyl-D-mannosamine kinase (EC 2.7.1.60), encoded by Gne.
- N-Acetyl-D-Mannosamine 6-Phosphate + H2O + Phosphoenolpyruvate + 6.62532 prot_Q3TFB5 => N-Acetylneuraminate 9-Phosphate + Orthophosphate in the cytoplasm. N-Acetylneuraminate 9-phosphate pyruvate-lyase (pyruvate-phosphorylating) (EC 2.5.1.57), encoded by Nans.
- N-Acetylneuraminate 9-Phosphate + H2O + 0.161337 prot_Q9CPT3 => N-Acetylneuraminate + Orthophosphate in the cytoplasm. N-Acetylneuraminate 9-phosphate phosphohydrolase (EC 3.1.3.29), encoded by Nanp.
- N-Acetylneuraminate + 2 Ferrocytochrome b5 + 2 H+ + Oxygen + 0.53837 prot_A0A0N4SW65 => NeuNGc + 2 Ferricytochrome b5 + H2O in the cytoplasm. N-acetylneuraminate,ferrocytochrome-b5:oxygen oxidoreductase (EC 1.14.18.2), encoded by Cmas.
- N-Acetylneuraminate 9-Phosphate + H2O + 0.0188638 prot_Q05117 => N-Acetylneuraminate + Orthophosphate in the cytoplasm. N-Acetylneuraminate 9-phosphate phosphohydrolase (EC 3.1.3.29), encoded by Acp5.
- N-Acetylneuraminate 9-Phosphate + H2O + 0.0244081 prot_Q8BP40 => N-Acetylneuraminate + Orthophosphate in the cytoplasm. N-Acetylneuraminate 9-phosphate phosphohydrolase (EC 3.1.3.29), encoded by Acp6.
- N-Acetyl-D-Mannosamine + ATP + 0.0646971 prot_D3YXG2 => N-Acetyl-D-Mannosamine 6-Phosphate + ADP + H+ in the cytoplasm. N-acetyl-D-mannosamine kinase (EC 2.7.1.60), encoded by Nagk.
- N-Acetyl-D-Glucosamine + ATP + 309.385 prot_D3YXG2 => N-Acetyl-D-Glucosamine 6-Phosphate + ADP + H+ in the cytoplasm. N-acetylglucosamine kinase (EC 2.7.1.59), encoded by Nagk.
- N-Acetyl-D-Glucosamine 6-Phosphate + 5.61971 prot_Q3TFH8 => N-Acetyl-D-Glucosamine 1-Phosphate in the cytoplasm. Phosphoacetylglucosamine mutase (EC 5.4.2.3), encoded by Pgm3.
- N-Acetyl-D-Glucosamine 1-Phosphate + 5.61971 prot_Q3TFH8 => N-Acetyl-D-Glucosamine 6-Phosphate in the cytoplasm. Phosphoacetylglucosamine mutase (reversible) (EC 5.4.2.3), encoded by Pgm3.
- N-Acetyl-D-Glucosamine 6-Phosphate + H2O + 0.0753625 prot_F6UP77 => Acetate + D-Glucosamine-6-Phosphate in the cytoplasm. N-acetylglucosamine-6-phosphate deacetylase (EC 3.5.1.25), encoded by Amdhd2.
- Acetyl Coenzyme A + D-Glucosamine-6-Phosphate + 0.194294 prot_A0A2I3BQE3 => N-Acetyl-D-Glucosamine 6-Phosphate + CoA + H+ in the cytoplasm. N acetylglucosamine 6 phosphate synthase (EC 2.3.1.4), encoded by Gnpnat1.
- D-Glucosamine-6-Phosphate + H2O + 0.0164687 prot_D6RCJ1 => D-Fructose 6-Phosphate + Ammonium in the cytoplasm. Glucosamine-6-phosphate deaminase (EC 3.5.99.6), encoded by Gnpda2.
- D-Fructose 6-Phosphate + L-Glutamine + 3.88369 prot_D3YYE0 => D-Glucosamine-6-Phosphate + L-Glutamate in the cytoplasm. Glutamine-fructose-6-phosphate transaminase (EC 2.6.1.16), encoded by Gfpt1.
- D-Glucosamine-6-Phosphate + H2O + 0.0208002 prot_A0A494B9X2 => D-Fructose 6-Phosphate + Ammonium in the cytoplasm. Glucosamine-6-phosphate deaminase (EC 3.5.99.6), encoded by Gnpda1.
- D-Fructose 6-Phosphate + L-Glutamine + 0.602574 prot_Q9Z2Z9 => D-Glucosamine-6-Phosphate + L-Glutamate in the cytoplasm. Glutamine-fructose-6-phosphate transaminase (EC 2.6.1.16), encoded by Gfpt2.
- N-Acetyl-D-Glucosamine 1-Phosphate + H+ + 0.0492391 prot_A0A0R4J085 + Uridine-5'-TrIphosphate => Diphosphate + Uridine-5'-Diphosphate-N-Acetyl-Alpha-D-Glucosamine in the cytoplasm. UDP-N-acetylglucosamine diphosphorylase (EC 2.7.7.23), encoded by Uap1.
- 0.0123294 prot_B1AV53 + Uridine-5'-Diphosphate-N-Acetyl-Alpha-D-Glucosamine => Uridine-5'-Diphosphate-N-Acetyl-D-Galactosamine in the cytoplasm. UDP-N-acetylglucosamine 4-epimerase (EC 5.1.3.2, 5.1.3.7), encoded by Gale.
- N-Acetyl-D-Glucosamine 1-Phosphate + H+ + 1.97126 prot_Q3TW96 + Uridine-5'-TrIphosphate => Diphosphate + Uridine-5'-Diphosphate-N-Acetyl-Alpha-D-Glucosamine in the cytoplasm. UDP-N-acetylglucosamine diphosphorylase (EC 2.7.7.23), encoded by Uap1l1.
- N-Acetyl-D-Galactosamine + Iinosine-5'-Triphosphate + 0.910841 prot_standard => N-Acetyl-D-Galactosamine 1-Phosphate + H+ + Inosine-5'-Diphosphate in the cytoplasm. N-acetylgalactosamine kinase (ITP), no gene assigned.
- H2O + D-Mannose 6-Phosphate + Phosphoenolpyruvate + 12.954 prot_Q3TFB5 => 2-Keto-3-Deoxy-D-Glycero-D-Galactononic Acid 9-Phosphate + Orthophosphate in the cytoplasm. N-Acetylneuraminate 9-phosphate pyruvate-lyase (pyruvate-phosphorylating), encoded by Nans.
- H2O + 2-Keto-3-Deoxy-D-Glycero-D-Galactononic Acid 9-Phosphate + 0.910841 prot_standard => 2-Keto-3-Deoxy-D-Glycero-D-Galactononic Acid + Orthophosphate in the cytoplasm. 2-keto-3deoxy-D-glycero-D-galactononic acid phosphohydrolase, no gene assigned.
- Chitin + 2 H2O + 0.17308 prot_Q91XA9 => 3 N-Acetyl-D-Glucosamine in the cytoplasm. CHTNASE, encoded by Chia1.
- Chitin + 2 H2O + 0.148265 prot_Q3TAH6 => 3 N-Acetyl-D-Glucosamine in the cytoplasm. CHTNASE, encoded by Mansc1.
- Chitin + 2 H2O + 0.170115 prot_B2RS82 => 3 N-Acetyl-D-Glucosamine in the cytoplasm. CHTNASE, encoded by Chit1.
- Chitin [extracellular] + 2 H2O [extracellular] + 0.17308 prot_Q91XA9 [cytoplasm] => 3 N-Acetyl-D-Glucosamine [extracellular]. Chitinase, extracellular, encoded by Chia1.
- N-Acetylneuraminate [nucleus] + Cytidine-5'-Triphosphate [nucleus] + 0.53837 prot_A0A0N4SW65 [cytoplasm] => Cytidine-5'-Monophosphate-N-Acetyl-Beta-Neuraminate [nucleus] + Diphosphate [nucleus]. CMP sialic acid synthase, nuclear (EC 2.7.7.43), encoded by Cmas.
- ATP + D-Glucosamine + 0.00271084 prot_Q6LE83 => ADP + D-Glucosamine-6-Phosphate + H+ in the cytoplasm. Hexokinase (D-glucosamine:ATP) (EC 2.7.1.1, 2.7.1.8), encoded by Gck.
- ATP + D-Glucosamine + 0.000960606 prot_E9Q9M6 => ADP + D-Glucosamine-6-Phosphate + H+ in the cytoplasm. Hexokinase (D-glucosamine:ATP) (EC 2.7.1.1, 2.7.1.8), encoded by Hk2.
- ATP + D-Glucosamine + 0.793552 prot_B4YB29 => ADP + D-Glucosamine-6-Phosphate + H+ in the cytoplasm. Hexokinase (D-glucosamine:ATP) (EC 2.7.1.1, 2.7.1.8), encoded by Hk1.
- ATP + D-Glucosamine + 0.533934 prot_Q91W97 => ADP + D-Glucosamine-6-Phosphate + H+ in the cytoplasm. Hexokinase (D-glucosamine:ATP) (EC 2.7.1.1, 2.7.1.8), encoded by Hkdc1.
- ATP + D-Glucosamine + 0.00469355 prot_D3Z2E4 => ADP + D-Glucosamine-6-Phosphate + H+ in the cytoplasm. Hexokinase (D-glucosamine:ATP) (EC 2.7.1.1, 2.7.1.8), encoded by Hk3.
- H+ [endoplasmic_reticulum] + 2.00378 prot_A0A0J9YUC7 [cytoplasm] + Uridine-5'-Diphosphate-Glucuronate [endoplasmic_reticulum] => CO2 [endoplasmic_reticulum] + Uridine-5'-Diphosphate-Alpha-D-Xylose [endoplasmic_reticulum]. UDP-D-Glucuronate Carboxy-Lyase (UDP-D-Xylose-Forming), encoded by Uxs1.
- H2O [endoplasmic_reticulum] + 66.6658 prot_Q3TCI8 [cytoplasm] + Uridine-5'-Diphosphate-N-Acetyl-Alpha-D-Glucosamine [endoplasmic_reticulum] => N-Acetyl-D-Mannosamine [endoplasmic_reticulum] + H+ [endoplasmic_reticulum] + Uridine Diphosphate [endoplasmic_reticulum]. UDP-N-acetyl-D-glucosamine 2-epimerase Aminosugars metabolism EC:5.1.3.14 (EC 3.2.1.183, 5.1.3.7), encoded by Gne.
- D-Glucosamine + Iinosine-5'-Triphosphate + 0.793552 prot_B4YB29 => D-Glucosamine-6-Phosphate + H+ + Inosine-5'-Diphosphate in the cytoplasm. Glycolysis / Glyconeogenesis EC:2.7.1.1, encoded by Hk1.
- D-Glucosamine + Iinosine-5'-Triphosphate + 0.000960606 prot_E9Q9M6 => D-Glucosamine-6-Phosphate + H+ + Inosine-5'-Diphosphate in the cytoplasm. Glycolysis / Glyconeogenesis EC:2.7.1.1, encoded by Hk2.
- D-Glucosamine + Iinosine-5'-Triphosphate + 0.00469355 prot_D3Z2E4 => D-Glucosamine-6-Phosphate + H+ + Inosine-5'-Diphosphate in the cytoplasm. Glycolysis / Glyconeogenesis EC:2.7.1.1, encoded by Hk3.
- Deoxyadenosine Triphosphate + D-Glucosamine + 0.793552 prot_B4YB29 => Deoxyadenosine Diphosphate + D-Glucosamine-6-Phosphate + H+ in the cytoplasm. Glycolysis / Glyconeogenesis EC:2.7.1.1, encoded by Hk1.
- Deoxyadenosine Triphosphate + D-Glucosamine + 0.000960606 prot_E9Q9M6 => Deoxyadenosine Diphosphate + D-Glucosamine-6-Phosphate + H+ in the cytoplasm. Glycolysis / Glyconeogenesis EC:2.7.1.1, encoded by Hk2.
- Deoxyadenosine Triphosphate + D-Glucosamine + 0.00469355 prot_D3Z2E4 => Deoxyadenosine Diphosphate + D-Glucosamine-6-Phosphate + H+ in the cytoplasm. Glycolysis / Glyconeogenesis EC:2.7.1.1, encoded by Hk3.
- Guanosine-5'-Diphosphate-4-Dehydro-6-Deoxy-Alpha-D-Mannose + H+ + NADH + 13.2881 prot_P23591 => Guanosine-5'-Diphosphate-L-Fucose + NAD+ in the cytoplasm. GDP-L-fucose:NADP+ 4-oxidoreductase (3,5-epimerizing) Fructose and mannose metabolism EC:1.1.1.271, encoded by Gfus.
- 2 Chitin [extracellular] + H2O [extracellular] + 0.170115 prot_B2RS82 [cytoplasm] => 3 Chitobiose [extracellular]. EC:3.2.1.14, encoded by Chit1.
- Chitobiose [extracellular] => Chitobiose [lysosome]. Transport reaction, no gene assigned.
- Chitobiose [lysosome] + H2O [lysosome] + 0.0331668 prot_Q3THQ0 [cytoplasm] + 0.0334845 prot_Q3TXR9 [cytoplasm] + 0.0130753 prot_Q9CU60 [cytoplasm] => 2 N-Acetyl-D-Glucosamine [lysosome]. Beta-N-acetylhexosaminidase Aminosugars metabolism EC:3.2.1.52, encoded by Hexb and Oga and Hexa.
- 2 Chitin [extracellular] + H2O [extracellular] + 0.17308 prot_Q91XA9 [cytoplasm] => 3 Chitobiose [extracellular]. EC:3.2.1.14, encoded by Chia1.

Genes: Renbp, Gnpnat1, Nagk, Pgm3, Nans, Nanp, Acp5, Acp6, Cmas, Amdhd2, Gne, Chia1, Mansc1, Chit1, Gnpda2, Gnpda1, Gfpt1, Gfpt2, Gck, Hk2, Hk1, Hkdc1, Hk3, Uxs1, Gale, Uap1, Uap1l1, Hexb, Oga, Hexa, Gfus